Lactobacillus composti DSM 18527 = JCM 14202 (Tjmoutinho/Lactobacillus): Glycerophospholipid metabolism
Organism: Agrilactobacillus composti DSM 18527 = JCM 14202
10 reactions and 11 genes.
The model file names no subsystems; reactions are grouped by the subsystem or pathway that their identifiers have in BiGG, VMH, KEGG or MetaCyc, so a group may be only a fragment of its pathway.

1. sn-Glycero-3-phosphocholine glycerophosphohydrolase (rxn00758_c), EC 3.1.4.2, 3.1.4.46
   H2O + Glycerophosphocholine → H+ + Glycerol-3-phosphate + Choline  (cytosol)
   Genes: 1423734_._3_._peg_._1115 or 1423734_._3_._peg_._1380 or 1423734_._3_._peg_._2109 or 1423734_._3_._peg_._683

2. sn-Glycerol-3-phosphate:NADP+ 2-oxidoreductase (rxn00612_c), EC 1.1.1.94
   NADP + Glycerol-3-phosphate ⇌ NADPH + H+ + Glycerone-phosphate  (cytosol)
   Genes: 1423734_._3_._peg_._1179 or 1423734_._3_._peg_._1179

3. sn-Glycerol-3-phosphate:NAD+ 2-oxidoreductase (rxn00611_c), EC 1.1.1.8, 1.1.1.94
   NAD + Glycerol-3-phosphate ⇌ NADH + H+ + Glycerone-phosphate  (cytosol)
   Genes: 1423734_._3_._peg_._1179 or 1423734_._3_._peg_._1179

4. Acyl-CoA:glycerone-phosphate O-acyltransferase (rxn05919_c), EC 2.3.1.42
   Glycerone-phosphate + Acyl-CoA ⇌ CoA + Acylglycerone phosphate  (cytosol)
   Genes: 1423734_._3_._peg_._1437 or 1423734_._3_._peg_._1859

5. sn-Glycerol-3-phosphate:(acceptor) 2-oxidoreductase (rxn00616_c), EC 1.1.5.3, 1.1.99.5
   FAD + H+ + Glycerol-3-phosphate ⇌ Glycerone-phosphate + FADH2  (cytosol)
   Genes: 1423734_._3_._peg_._1249

6. sn-Glycero-3-phosphoethanolamine glycerophosphohydrolase (rxn01073_c), EC 3.1.4.2, 3.1.4.46
   H2O + Glycerophosphoethanolamine ⇌ H+ + Glycerol-3-phosphate + Aminoethanol  (cytosol)
   Genes: 1423734_._3_._peg_._1115 or 1423734_._3_._peg_._1380 or 1423734_._3_._peg_._2109 or 1423734_._3_._peg_._683

7. CTP:sn-glycerol-3-phosphate cytidylyltransferase (rxn00621_c), EC 2.7.7.39
   CTP + Glycerol-3-phosphate → PPi + CDPglycerol  (cytosol)

8. ethanolamine ammonia-lyase (acetaldehyde-forming) (rxn00539_c), EC 4.3.1.7
   Aminoethanol ⇌ NH3 + Acetaldehyde  (cytosol)
   Genes: 1423734_._3_._peg_._52

9. ATP:choline phosphotransferase (rxn00751_c), EC 2.7.1.32
   ATP + Choline ⇌ ADP + H+ + Phosphocholine  (cytosol)
   Genes: 1423734_._3_._peg_._2386

10. CTP:ethanolamine-phosphate cytidylyltransferase (rxn01479_c), EC 2.7.7.14
   CTP + Phosphoethanolamine ⇌ PPi + CDPethanolamine  (cytosol)
   Genes: 1423734_._3_._peg_._826